Phenylalanine, tyrosine and tryptophan biosynthesis - Bacillus subtilis subsp. subtilis OH 131.1
KEGG pathway bsus00400
Organism: Bacillus subtilis subsp. subtilis OH 131.1 (Prokaryotes > Bacteria > Bacilli > Bacillus)
Projected from a reference pathway through KEGG orthologs, so not all of it need apply to this organism.
Class: Metabolism > Amino acid metabolism

Shikimate pathway, phosphoenolpyruvate + erythrose-4P => chorismate (module M00022, complete in this genome)
(1) Phosphoenolpyruvate + D-Erythrose 4-phosphate => 2-Dehydro-3-deoxy-D-arabino-heptonate 7-phosphate. Phosphoenolpyruvate + D-Erythrose 4-phosphate + H2O <=> 2-Dehydro-3-deoxy-D-arabino-heptonate 7-phosphate + Orthophosphate (R01826, EC 2.5.1.54). Catalysed by 3-deoxy-7-phosphoheptulonate synthase / chorismate mutase: Q433_16155.
(2) 2-Dehydro-3-deoxy-D-arabino-heptonate 7-phosphate => 3-Dehydroquinate. 2-Dehydro-3-deoxy-D-arabino-heptonate 7-phosphate <=> 3-Dehydroquinate + Orthophosphate (R03083, EC 4.2.3.4). Catalysed by 3-dehydroquinate synthase: Q433_12365.
(3) 3-Dehydroquinate <=> 3-Dehydroshikimate. 3-Dehydroquinate <=> 3-Dehydroshikimate + H2O (R03084, EC 4.2.1.10). Catalysed by 3-dehydroquinate dehydratase I: Q433_12585; 3-dehydroquinate dehydratase II: Q433_13390.
(4) 3-Dehydroshikimate <=> Shikimate. Shikimate + NADP+ <=> 3-Dehydroshikimate + NADPH + H+ (R02413, EC 1.1.1.25). Catalysed by shikimate dehydrogenase: Q433_14035.
(5) Shikimate => Shikimate 3-phosphate. ATP + Shikimate <=> ADP + Shikimate 3-phosphate (R02412, EC 2.7.1.71). Catalysed by shikimate kinase: Q433_01900.
(6) Shikimate 3-phosphate <=> 5-O-(1-Carboxyvinyl)-3-phosphoshikimate. Phosphoenolpyruvate + Shikimate 3-phosphate <=> Orthophosphate + 5-O-(1-Carboxyvinyl)-3-phosphoshikimate (R03460, EC 2.5.1.19). Catalysed by 3-phosphoshikimate 1-carboxyvinyltransferase: Q433_12315.
(7) 5-O-(1-Carboxyvinyl)-3-phosphoshikimate => Chorismate. 5-O-(1-Carboxyvinyl)-3-phosphoshikimate <=> Chorismate + Orthophosphate (R01714, EC 4.2.3.5). Catalysed by chorismate synthase: Q433_12370.

Tryptophan biosynthesis, chorismate => tryptophan (module M00023, partly present)
(1) Chorismate => Anthranilate. Chorismate + Ammonia <=> Anthranilate + Pyruvate + H2O (R00985, EC 4.1.3.27). Catalysed by anthranilate synthase component I: Q433_12355. Alternatively: Chorismate + L-Glutamine <=> Anthranilate + Pyruvate + L-Glutamate (R00986, EC 4.1.3.27). Catalysed by anthranilate synthase component I: Q433_12355.
(2) Anthranilate <=> N-(5-Phospho-D-ribosyl)anthranilate. N-(5-Phospho-D-ribosyl)anthranilate + Diphosphate <=> Anthranilate + 5-Phospho-alpha-D-ribose 1-diphosphate (R01073, EC 2.4.2.18). Catalysed by anthranilate phosphoribosyltransferase: trpD (Q433_12350).
(3) N-(5-Phospho-D-ribosyl)anthranilate <=> 1-(2-Carboxyphenylamino)-1-deoxy-D-ribulose 5-phosphate (R03509, EC 5.3.1.24). Catalysed by phosphoribosylanthranilate isomerase: Q433_12340.
(4) 1-(2-Carboxyphenylamino)-1-deoxy-D-ribulose 5-phosphate <=> Indoleglycerol phosphate. 1-(2-Carboxyphenylamino)-1-deoxy-D-ribulose 5-phosphate <=> Indoleglycerol phosphate + CO2 + H2O (R03508, EC 4.1.1.48). Catalysed by indole-3-glycerol phosphate synthase: Q433_12345.
(5) Indoleglycerol phosphate <=> L-Tryptophan. L-Serine + Indoleglycerol phosphate <=> L-Tryptophan + D-Glyceraldehyde 3-phosphate + H2O (R02722, EC 4.2.1.20). Catalysed by tryptophan synthase alpha chain: Q433_12330; tryptophan synthase beta chain: Q433_12335.

Phenylalanine biosynthesis, chorismate => phenylpyruvate => phenylalanine (module M00024, partly present)
(1) Chorismate <=> Prephenate (R01715, EC 5.4.99.5). Catalysed by chorismate mutase: Q433_12360; chorismate mutase: Q433_15050; 3-deoxy-7-phosphoheptulonate synthase / chorismate mutase: Q433_16155.
(2) Prephenate => Phenylpyruvate. Prephenate <=> Phenylpyruvate + H2O + CO2 (R01373, EC 4.2.1.51). Catalysed by prephenate dehydratase: Q433_15045.
(3) Phenylpyruvate <=> L-Phenylalanine. L-Phenylalanine + 2-Oxoglutarate <=> Phenylpyruvate + L-Glutamate (R00694, EC 2.6.1.1, 2.6.1.9). Catalysed by aspartate aminotransferase: Q433_12195; histidinol-phosphate aminotransferase: Q433_12325; aspartate aminotransferase: Q433_05420.

Tyrosine biosynthesis, chorismate => HPP => tyrosine (module M00025, partly present)
(1) Chorismate <=> Prephenate. Reaction R01715 (Q433_12360, Q433_15050, Q433_16155), as in step 1 of module M00024.
(2) Prephenate <=> 3-(4-Hydroxyphenyl)pyruvate. Prephenate + NAD+ <=> 3-(4-Hydroxyphenyl)pyruvate + CO2 + NADH + H+ (R01728, EC 1.3.1.12). Catalysed by prephenate dehydrogenase: Q433_12320.
(3) 3-(4-Hydroxyphenyl)pyruvate <=> L-Tyrosine. L-Tyrosine + 2-Oxoglutarate <=> 3-(4-Hydroxyphenyl)pyruvate + L-Glutamate (R00734, EC 2.6.1.1, 2.6.1.9). Catalysed by aspartate aminotransferase: Q433_12195; histidinol-phosphate aminotransferase: Q433_12325; aspartate aminotransferase: Q433_05420.

Further reactions
  L-Arogenate => L-Phenylalanine. L-Arogenate <=> L-Phenylalanine + H2O + CO2 (R00691, EC 4.2.1.51). Catalysed by prephenate dehydratase: Q433_15045.
  Indoleglycerol phosphate <=> Indole. Indoleglycerol phosphate <=> Indole + D-Glyceraldehyde 3-phosphate (R02340, EC 4.2.1.20). Catalysed by tryptophan synthase alpha chain: Q433_12330; tryptophan synthase beta chain: Q433_12335.
  Indole => L-Tryptophan. L-Serine + Indole <=> L-Tryptophan + H2O (R00674, EC 4.2.1.20). Catalysed by tryptophan synthase alpha chain: Q433_12330; tryptophan synthase beta chain: Q433_12335.
  L-Phenylalanine => Phenylpyruvate. L-Phenylalanine + H2O + Oxygen <=> Phenylpyruvate + Ammonia + Hydrogen peroxide (R00689, EC 1.4.3.2). Catalysed by L-amino-acid oxidase: Q433_11340.
  L-Tyrosine => 3-(4-Hydroxyphenyl)pyruvate. L-Tyrosine + H2O + Oxygen <=> 3-(4-Hydroxyphenyl)pyruvate + Ammonia + Hydrogen peroxide (R00729, EC 1.4.3.2). Catalysed by L-amino-acid oxidase: Q433_11340.

Compounds on the reference map, across all species
Phosphoenolpyruvate; L-Tryptophan; L-Phenylalanine; L-Tyrosine; Anthranilate; 5-Phospho-alpha-D-ribose 1-diphosphate; Phenylpyruvate; 3,4-Dihydroxybenzoate; Chorismate; Prephenate; D-Erythrose 4-phosphate; Quinate; D-Fructose 1,6-bisphosphate; L-Aspartate 4-semialdehyde; Indole; Shikimate; 3-Hydroxybenzoate; L-Arogenate; 3-Dehydroquinate; D-Fructose 1-phosphate; 3-(4-Hydroxyphenyl)pyruvate; 5-O-(1-Carboxyvinyl)-3-phosphoshikimate; 1-(2-Carboxyphenylamino)-1-deoxy-D-ribulose 5-phosphate; 3-Dehydroshikimate; Shikimate 3-phosphate; Indoleglycerol phosphate; N-(5-Phospho-D-ribosyl)anthranilate; 2-Dehydro-3-deoxy-D-arabino-heptonate 7-phosphate; 6-Deoxy-5-ketofructose 1-phosphate; 2-Amino-3,7-dideoxy-D-threo-hept-6-ulosonic acid; L-Homophenylalanine; 2-Oxo-4-phenylbutyric acid; 2-Benzylmalic acid; 3-Benzylmalic acid; (4R,5R)-4,5-Dihydroxycyclohexa-1(6),2-diene-1-carboxylate

Modules complete in this genome
  Shikimate pathway, phosphoenolpyruvate + erythrose-4P => chorismate (M00022)

Related pathways
  Glycolysis / Gluconeogenesis; Pentose phosphate pathway; Ubiquinone and other terpenoid-quinone biosynthesis; Tyrosine metabolism; Phenylalanine metabolism; Benzoate degradation; Tryptophan metabolism; Carbon fixation by Calvin cycle; Folate biosynthesis; Biosynthesis of siderophore group nonribosomal peptides
